De Novo Triacylglycerol Biosynthesis TG(19:0/a-21:0/i-20:0) (SMP0105285, PW106326)

Organism: Rattus norvegicus
Category: Metabolic

Reactions:
1. NADH + Dihydroxyacetone phosphate + Hydrogen Ion => NAD + Glycerol 3-phosphate; catalysed by Glycerol-3-phosphate dehydrogenase [NAD(+)], cytoplasmic (Gpd1l)
2. Nonadecanoyl-CoA + Glycerol 3-phosphate => Coenzyme A + LPA(19:0/0:0); catalysed by Glycerol-3-phosphate acyltransferase 2, mitochondrial (Gpat2)
3. Transport: LPA(19:0/0:0) [Mitochondrial Outer Membrane] => LPA(19:0/0:0) [Endoplasmic Reticulum Membrane]
4. Anteisoheneicosanoyl-CoA + LPA(19:0/0:0) => Coenzyme A + PA(19:0/a-21:0); catalysed by 1-acylglycerol-3-phosphate O-acyltransferase 1
5. Water + PA(19:0/a-21:0) => DG(19:0/a-21:0/0:0) + Phosphate; catalysed by Lipin 2
6. DG(19:0/a-21:0/0:0) + Isoeicosanoyl-CoA => Coenzyme A + TG(19:0/a-21:0/i-20:0); catalysed by Diacylglycerol O-acyltransferase (Dgat1)

Linked pathways:
Glycolysis via Dihydroxyacetone phosphate

Proteins:
Glycerol-3-phosphate dehydrogenase [NAD(+)] (Gpd1l, D3ZAP9); Glycerol-3-phosphate acyltransferase 2, mitochondrial (Gpat2, D3ZI76); 1-acylglycerol-3-phosphate O-acyltransferase 1; Lipin 2; Diacylglycerol O-acyltransferase 1 (Dgat1, Q9ERM3)

Metabolites:
Anteisoheneicosanoyl-CoA; Coenzyme A; DG(19:0/a-21:0/0:0); Dihydroxyacetone phosphate; Glycerol 3-phosphate; Hydrogen Ion; Isoeicosanoyl-CoA; LPA(19:0/0:0); NAD; NADH; Nonadecanoyl-CoA; PA(19:0/a-21:0); Phosphate; TG(19:0/a-21:0/i-20:0); Water

Description:
A triglyceride (TG, triacylglycerol, TAG, or triacylglyceride) is an ester derived from glycerol and three fatty acids. Triglycerides are the main constituents of body fat in humans and other animals, as well as vegetable fat. They are also present in the blood to enable the bidirectional transference of adipose fat and blood glucose from the liver, and are a major component of human skin oils (Wikipedia). De novo biosynthesis of triglycerides is also known as the phosphatidic acid pathway, and it is mainly associated with the liver and adipose tissue. All membrane-localized enzymes are coloured dark green in the image. First, dihydroxyacetone phosphate (or glycerone phosphate) from glycolysis is used by the cytosolic enzyme glycerol-3-phosphate dehydrogenase [NAD(+)] to synthesize sn-glycerol 3-phosphate. Second, the mitochondrial outer membrane enzyme glycerol-3-phosphate acyltransferase esterifies an acyl-group to the sn-1 position of sn-glycerol 3-phosphate to form 1-acyl-sn-glycerol 3-phosphate (lysophosphatidic acid or LPA). The next three steps are localized to the endoplasmic reticulum membrane. The enzyme 1-acyl-sn-glycerol-3-phosphate acyltransferase converts LPA into phosphatidic acid (1,2-diacyl-sn-glycerol 3-phosphate) by esterifying an acyl-group to the sn-2 position of the glycerol backbone. Next, magnesium-dependent phosphatidate phosphatase catalyzes the conversion of phosphatidic acid into diacylglycerol. Last, the enzyme diacylglycerol O-acyltransferase synthesizes triacylglycerol from diacylglycerol and a fatty acyl-CoA.